EMBL GEMs Microvirga massiliensis JC119: Aromatic Compound degradation
Organism: Microvirga massiliensis JC119
6 reactions and 5 genes.
The model file names no subsystems; reactions are grouped by the subsystem or pathway that their identifiers have in BiGG, VMH, KEGG or MetaCyc, so a group may be only a fragment of its pathway.

1. Benzoate CoA ligase, EC 6.2.1.25
   ATP + CoA + 4 H+ + Benzoate → AMP + Diphosphate + Benzoyl-CoA  (cytosol)
   Genes: WP_082145407.1

2. Benzoylsuccinyl-CoA thiolase
   CoA + 4 H+ + O-Succinylbenzoyl-CoA ⇌ Succinyl-CoA + Benzoyl-CoA  (cytosol)

3. Succinyl:benzoate CoA transferase
   4 H+ + Succinyl-CoA + Benzoate ⇌ Succinate + Benzoyl-CoA  (cytosol)
   Genes: WP_046867492.1

4. Succinyl:4-hydroxybenzoate CoA transferase
   4-Hydroxybenzoate + Succinyl-CoA ⇌ Succinate + 4 hydroxybenoyl CoA  (cytosol)
   Genes: WP_046867492.1

5. 4-hydroxybenzoylCoA reducatse
   6 H+ + 4 hydroxybenoyl CoA + Ferredoxin (reduced form 4:2) → H2O + Benzoyl-CoA + Ferredoxin (oxidized form 4:2)  (cytosol)
   Genes: WP_046862028.1 and WP_046864307.1 and WP_082145463.1

6. 4-hydroxybenzoate--coenzyme A ligase, EC 6.2.1.27
   4-Hydroxybenzoate + ATP + CoA → AMP + Diphosphate + 4 hydroxybenoyl CoA  (cytosol)
   Genes: WP_082145407.1

Genes: WP_046862028.1, WP_046864307.1, WP_082145463.1, WP_082145407.1, WP_046867492.1